A KEGG organism pathway
Organism: Sulfitobacter sp. CB2047 (Prokaryotes > Bacteria > Alphaproteobacteria > Sulfitobacter)
Genes are placed on KEGG's reference pathway by orthology. The organism may not use every step.
Only part of this genome's gene assignments is listed here.

[Genes]
  ligA (IV89_001833): DNA ligase (NAD+) [K01972; EC 6.5.1.2]
  polA (IV89_000527): DNA polymerase I [K02335; EC 2.7.7.7]
  IV89_000576: A/G-specific adenine glycosylase [K03575; EC 3.2.2.31]
  recJ (IV89_002269): single-stranded-DNA-specific exonuclease [K07462; EC 3.1.-.-]
  mutM (IV89_000721): formamidopyrimidine-DNA glycosylase [K10563; EC 3.2.2.23, 4.2.99.18]
  nth (IV89_003079): endonuclease III [K10773; EC 3.2.2.-, 4.2.99.18]

Name of this pathway: Base excision repair - Sulfitobacter sp. CB2047
KEGG pathway sulb03410
Class: Genetic Information Processing > Replication and repair
